Sulfur cycle - Ustilaginoidea virens
KEGG pathway uvi01320
Organism: Ustilaginoidea virens (Eukaryotes > Fungi > Ascomycetes > Sordariomycetes)
The steps and any description are KEGG's general ones. This genome's genes are matched to them by orthology.
Only part of this genome's gene assignments is listed here.
Class: Pathway map

[Assimilatory sulfate reduction, sulfate => H2S (module M00176, complete in this genome)]
(1) Sulfate => Adenylyl sulfate. ATP + Sulfate <=> Diphosphate + Adenylyl sulfate (R00529, EC 2.7.7.4). Catalysed by sulfate adenylyltransferase: UV8b_04108 (66064886).
(2) Adenylyl sulfate => 3'-Phosphoadenylyl sulfate. ATP + Adenylyl sulfate <=> ADP + 3'-Phosphoadenylyl sulfate (R00509, EC 2.7.1.25). Catalysed by adenylylsulfate kinase: UV8b_04586 (66065364).
(3) 3'-Phosphoadenylyl sulfate => Sulfite. Thioredoxin + 3'-Phosphoadenylyl sulfate <=> Thioredoxin disulfide + Sulfite + Adenosine 3',5'-bisphosphate (R02021, EC 1.8.4.8). Catalysed by phosphoadenosine phosphosulfate reductase: UV8b_02300 (66063078).
(4) Sulfite => Hydrogen sulfide. Hydrogen sulfide + 3 NADP+ + 3 H2O <=> Sulfite + 3 NADPH + 3 H+ (R00858, EC 1.8.1.2). Catalysed by sulfite reductase (NADPH) flavoprotein alpha-component: UV8b_00489 (66061267); sulfite reductase (NADPH) hemoprotein beta-component: UV8b_00188 (66060966).

[Further reactions]
  Hydrogen sulfide => L-Cysteine. O-Acetyl-L-serine + Hydrogen sulfide <=> L-Cysteine + Acetate (R00897, EC 2.5.1.47). Catalysed by cysteine synthase: UV8b_02860 (66063638), UV8b_05699 (66066476); O-acetylhomoserine/O-acetylserine sulfhydrylase: UV8b_01314 (66062092).

[Modules complete in this genome]
  Assimilatory sulfate reduction, sulfate => H2S (M00176)
